Cardiolipin Biosynthesis CL(22:5(4Z,7Z,10Z,13Z,16Z)/18:0/22:6(4Z,7Z,10Z,13Z,16Z,19Z)/18:0) (SMP0029887, PW030764)

Organism: Homo sapiens
Category: Metabolic

Description
Cardiolipin (CL) is an important component of the inner mitochondrial membrane where it constitutes about 20% of the total lipid composition. It is essential for the optimal function of numerous enzymes that are involved in mitochondrial energy metabolism. (Wikipedia) Cardiolipin biosynthesis occurs mainly in the mitochondria, but there also exists an alternative synthesis route for CDP-diacylglycerol that takes place in the endoplasmic reticulum. This second route may supplement this pathway. All membrane-localized enzymes are coloured dark green in the image. First, dihydroxyacetone phosphate (or glycerone phosphate) from glycolysis is used by the cytosolic enzyme glycerol-3-phosphate dehydrogenase [NAD(+)] to synthesize sn-glycerol 3-phosphate. Second, the mitochondrial outer membrane enzyme glycerol-3-phosphate acyltransferase esterifies an acyl-group to the sn-1 position of sn-glycerol 3-phosphate to form 1-acyl-sn-glycerol 3-phosphate (lysophosphatidic acid or LPA). Third, the enzyme 1-acyl-sn-glycerol-3-phosphate acyltransferase converts LPA into phosphatidic acid (PA or 1,2-diacyl-sn-glycerol 3-phosphate) by esterifying an acyl-group to the sn-2 position of the glycerol backbone. PA is then transferred to the inner mitochondrial membrane to continue cardiolipin synthesis. Fourth, magnesium-dependent phosphatidate cytidylyltransferase catalyzes the conversion of PA into CDP-diacylglycerol. Fifth, CDP-diacylglycerol--glycerol-3-phosphate 3-phosphatidyltransferase synthesizes phosphatidylglycerophosphate (PGP). Sixth, phosphatidylglycerophosphatase and protein-tyrosine phosphatase dephosphorylates PGP to form phosphatidylglycerol (PG). Last, cardiolipin synthase catalyzes the synthesis of cardiolipin by transferring a phosphatidyl group from a second CDP-diacylglycerol to PG. It requires a divalent metal cation cofactor.

Reactions
1. NADH + Dihydroxyacetone phosphate + Hydrogen Ion => NAD + Glycerol 3-phosphate; catalysed by Glycerol-3-phosphate dehydrogenase [NAD(+)], cytoplasmic (GPD1)
2. Osbondoyl-CoA + Glycerol 3-phosphate => Coenzyme A + LPA(22:5(4Z,7Z,10Z,13Z,16Z)/0:0); catalysed by Glycerol-3-phosphate acyltransferase 1, mitochondrial (GPAM)
3. Stearoyl-CoA + LPA(22:5(4Z,7Z,10Z,13Z,16Z)/0:0) => Coenzyme A + PA(22:5(4Z,7Z,10Z,13Z,16Z)/18:0); catalysed by 1-acyl-sn-glycerol-3-phosphate acyltransferase epsilon (AGPAT5)
4. Cytidine triphosphate + PA(22:5(4Z,7Z,10Z,13Z,16Z)/18:0) => CDP-DG(22:5(4Z,7Z,10Z,13Z,16Z)/18:0) + Pyrophosphate; catalysed by Phosphatidate cytidylyltransferase 2 (CDS2); EC 2.7.7.41
5. CDP-DG(22:5(4Z,7Z,10Z,13Z,16Z)/18:0) + Glycerol 3-phosphate => Cytidine monophosphate + PGP(22:5(4Z,7Z,10Z,13Z,16Z)/18:0); catalysed by CDP-diacylglycerol--glycerol-3-phosphate 3-phosphatidyltransferase, mitochondrial (PGS1); EC 2.7.8.5
6. PGP(22:5(4Z,7Z,10Z,13Z,16Z)/18:0) + Water => PG(22:5(4Z,7Z,10Z,13Z,16Z)/18:0) + Phosphate; catalysed by Phosphatidylglycerophosphatase and protein-tyrosine phosphatase 1 (PTPMT1)
7. PG(22:5(4Z,7Z,10Z,13Z,16Z)/18:0) + CDP-DG(22:6(4Z,7Z,10Z,13Z,16Z,19Z)/18:0) => Cytidine monophosphate + CL(22:5(4Z,7Z,10Z,13Z,16Z)/18:0/22:6(4Z,7Z,10Z,13Z,16Z,19Z)/18:0); catalysed by Cardiolipin synthase (CRLS1)

Linked pathways
Glycolysis via Dihydroxyacetone phosphate

Proteins
Phosphatidate cytidylyltransferase 2 (CDS2, O95674); Cardiolipin synthase (CRLS1, Q9UJA2); CDP-diacylglycerol--glycerol-3-phosphate 3-phosphatidyltransferase, mitochondrial (PGS1, Q32NB8); Glycerol-3-phosphate acyltransferase 1, mitochondrial (GPAM, Q9HCL2); Glycerol-3-phosphate dehydrogenase [NAD(+)], cytoplasmic (GPD1, P21695); Phosphatidylglycerophosphatase and protein-tyrosine phosphatase 1 (PTPMT1, Q8WUK0); 1-acyl-sn-glycerol-3-phosphate acyltransferase epsilon (AGPAT5, Q9NUQ2)

Metabolites
CDP-DG(22:5(4Z,7Z,10Z,13Z,16Z)/18:0); CDP-DG(22:6(4Z,7Z,10Z,13Z,16Z,19Z)/18:0); CL(22:5(4Z,7Z,10Z,13Z,16Z)/18:0/22:6(4Z,7Z,10Z,13Z,16Z,19Z)/18:0); Coenzyme A; Cytidine monophosphate; Cytidine triphosphate; Dihydroxyacetone phosphate; Glycerol 3-phosphate; Hydrogen Ion; LPA(22:5(4Z,7Z,10Z,13Z,16Z)/0:0); NAD; NADH; Osbondoyl-CoA; PA(22:5(4Z,7Z,10Z,13Z,16Z)/18:0); PG(22:5(4Z,7Z,10Z,13Z,16Z)/18:0); PGP(22:5(4Z,7Z,10Z,13Z,16Z)/18:0); Phosphate; Pyrophosphate; Stearoyl-CoA; Water

References
PMID 16678169, PMID 21173190, PMID 22409430, PMID 18238778, PMID 16460752, PMID 24549054, PMID 7772607, PMID 14702039, PMID 17974005